AGORA 1.03 Lactobacillus rhamnosus LMS2-1, a genome-scale metabolic model of Lactobacillus rhamnosus LMS2-1: subsystems with one or two reactions

Tropane, piperidine and pyridine alkaloid biosynthesis
- L-allysine -> H2O + H+ + 1-piperideine-6-carboxylate in the cytosol. 2-Aminoadipate 6-semialdehyde (EC 1.2.1.31, 1.4.1.18), no gene assigned.

Glutathione metabolism
- L-cysteinylglycine + H2O -> L-cysteine + Glycine in the cytosol. Alanyl Aminopeptidase (Cys-Gly) (EC 3.4.11.1, 3.4.11.2, 3.4.11.23), encoded by 525361.3.peg.1109 or 525361.3.peg.1109 or 525361.3.peg.1796 or 525361.3.peg.59 or 525361.3.peg.639.
- ATP + L-cysteine + L-glutamate(1-) -> ADP + gamma-L-Glutamyl-L-cysteine + H+ + phosphate in the cytosol. Gamma-Glutamylcysteine Synthetase (EC 6.3.2.2), encoded by 525361.3.peg.160.

Ascorbate and aldarate metabolism
- L-ascorbate-6-phosphate + H2O -> 3-keto-L-gulonate-6-phosphate + H+ in the cytosol. L-ascorbate 6-phosphate lactonase (EC 3.1.1, 3.1.1.-), encoded by 525361.3.peg.1114 or 525361.3.peg.1985.

Biotin metabolism
- Biotinyl-5-AMP + Diphosphate -> ATP + Biotin + H+ in the cytosol. biotin-[acetyl-CoA-carboxylase] ligase, irreversible, encoded by 525361.3.peg.1907.
- Holocarboxylase (biotin covalent bound to Lys residue of apoC) + ATP + Bicarbonate -> ADP + Carboxybiotin-carboxyl-carrier protein + H+ + phosphate in the cytosol. biotin-carboxyl-carrier-protein:carbon-dioxide ligase (ADP-forming), encoded by 525361.3.peg.1907 and 525361.3.peg.2339 and 525361.3.peg.2341.

Aminobenzoate degradation
- Benzamide + H2O -> benzoate + Ammonium in the cytosol. Acylamide aminohydrolase, encoded by 525361.3.peg.1682.

Nitrogen metabolism
- Carbamate + 2 H+ <-> CO2 + Ammonium in the cytosol. carbamate hydro-lyase, no gene assigned.

Heme synthesis
- Coproporphyrinogen III + 2 H+ + O2 -> 2 CO2 + 2 H2O + Protoporphyrinogen IX in the cytosol. Coproporphyrinogen Oxidase (O2 Required) (EC 1.3.3.3), encoded by 525361.3.peg.551.
- Fe2+ + Protoporphyrin -> 2 H+ + Protoheme in the cytosol. Ferrochelatase, Cytosol, encoded by 525361.3.peg.2470.

Lipopolysaccharide biosynthesis
- glucosyl-inner core oligosaccharide lipid A + UDPglucose -> galactosyl-glucosyl-inner core oligosaccharide lipid A + H+ + UDP in the cytosol. galactosyltransferase I (LPS core synthesis), encoded by 525361.3.peg.2401.
- D-Glycero-D-manno-heptose 1,7-bisphosphate + H2O -> D-Glycero-D-manno-heptose 1-phosphate + phosphate in the cytosol. D-glycero-D-manno-heptose 1,7-bisphosphate phosphatase, encoded by 525361.3.peg.1068.

tRNA Charging
- ATP + L-glutamate(1-) + tRNA (Glu) -> AMP + L-Glutamyl-tRNA(Glu) + Diphosphate in the cytosol. Glutamyl-tRNA synthetase (EC 6.1.1, 6.1.1.17, 6.1.1.24), encoded by 525361.3.peg.2682.

Miscellaneous
- CO2 + H2O <-> H+ + Bicarbonate in the cytosol. Carboxylic Acid Dissociation, no gene assigned.

Phenylalanine metabolism
- L-Arogenate + Oxaloacetate <-> L-aspartate(1-) + Prephenate in the cytosol. L-arogenate:2-oxoglutarate aminotransferase, encoded by 525361.3.peg.2283 or 525361.3.peg.2915 or 525361.3.peg.386 or 525361.3.peg.396.
- 2-Oxoglutarate + L-phenylalanine <-> L-glutamate(1-) + keto-phenylpyruvate in the cytosol. Phenylalanine Transaminase (EC 2.6.1.1, 2.6.1.5, 2.6.1.57), encoded by 525361.3.peg.386 or 525361.3.peg.396.

Unassigned
- H+ + Oxaloacetate -> CO2 + pyruvate in the cytosol. Oxaloacetate Decarboxylase (EC 1.1.1.38, 1.1.1.40, 4.1.1.3), encoded by (525361.3.peg.2533 and 525361.3.peg.2534) or 525361.3.peg.2541.

Oxidative phosphorylation
- H2O + Diphosphate -> H+ + 2 phosphate in the cytosol. Inorganic Diphosphatase (EC 3.6.1.1), encoded by 525361.3.peg.375.

Lipoate metabolism
- ATP + Lipoate <-> lipoyl-AMP(1-) + Diphosphate in the cytosol. RE1944 (EC 2.7.7.63, 6.3.1.20), encoded by 525361.3.peg.1286 or 525361.3.peg.428.

Others
- 5-Hydroxyisourate + H2O <-> (R)-Allantoin + CO2 in the cytosol. RE3351C, no gene assigned.
- H2O + Peptide-L-methionine + Oxidized thioredoxin <-> Peptide-L-methionine (R)-S-oxide + Reduced thioredoxin in the cytosol. Peptide-methionine thioredoxin-disulfide S-oxidoreductase, encoded by 525361.3.peg.507.

ROS detoxification
- Hydrogen peroxide + Reduced thioredoxin -> 2 H2O + Oxidized thioredoxin in the cytosol. hydrogen peroxide reductase (thioredoxin) (EC 1.11.1.15, 1.11.1.16), encoded by 525361.3.peg.1346 or 525361.3.peg.1886.

Sulfur metabolism
- H+ + NADPH + Oxidized thioredoxin <-> NADP+ + Reduced thioredoxin in the cytosol. Thioredoxin reductase (EC 1.8.1.9), encoded by 525361.3.peg.1920 or 525361.3.peg.874.

Tyrosine metabolism
- 2-Oxoglutarate + L-tyrosine <-> 3-(4-hydroxyphenyl)pyruvate + L-glutamate(1-) in the cytosol. Tyrosine Transaminase (EC 2.6.1.1, 2.6.1.5, 2.6.1.57), encoded by 525361.3.peg.386 or 525361.3.peg.396.